One subsystem of Path2Models BMID000000142386, a genome-scale metabolic model of Serratia sp. AS13: 9 reactions and 22 genes.
The model assigns no subsystems; reactions are grouped by the KEGG pathway of their KEGG reaction, so a group may be only a fragment of its pathway. Arrows are two-way because the pipeline did not curate directions.

reaction | equation | compartment | EC | gene rule | PMID
R07764 | H2O + (2E)-Octadecenoyl-[acp] <=> 3-Hydroxyoctadecanoyl-[acp] | intracellular | 4.2.1.134 | SerAS13_3969 | -
R07763 | H(+) + 3-Oxostearoyl-[acp] + NADPH <=> 3-Hydroxyoctadecanoyl-[acp] + NADP(+) | intracellular | 1.1.1.100 | SerAS13_0086 or SerAS13_0559 or SerAS13_0578 or SerAS13_0826 or SerAS13_1383 or SerAS13_1852 or SerAS13_3922 or SerAS13_4542 | -
R07759 | H(+) + 3-oxooctadecanoyl-CoA(4-) + NADPH <=> 3-hydroxyoctadecanoyl-CoA(4-) + NADP(+) | intracellular | 1.1.1.-, 1.1.1.211, 1.1.1.330 | SerAS13_0086 or SerAS13_0559 or SerAS13_0578 or SerAS13_0826 or SerAS13_1383 or SerAS13_1852 or SerAS13_3922 or SerAS13_4542 | -
R07762 | CO(2) + 3-Oxostearoyl-[acp] + holo-[acyl-carrier protein] <=> carboxyacetyl-[acyl-carrier protein] + palmitoyl-[acyl-carrier protein] | intracellular | 2.3.1.179, 2.3.1.199, 2.3.1.41 | SerAS13_0827 or SerAS13_1722 or SerAS13_1854 or SerAS13_4047 or SerAS13_0824 or SerAS13_3561 | -
R07951 | H2O + (2E,6Z,9Z,12Z,15Z,18Z)-Tetracosahexa-2,6,9,12,15,18-enoyl-CoA <=> (6Z,9Z,12Z,15Z,18Z)-3-Hydroxytetracosapenta-6,9,12,15,18-enoyl-CoA | intracellular | 4.2.1.- | SerAS13_0216 or SerAS13_3571 | -
Palmitoyl-CoA hydrolase | H2O + palmitoyl-CoA <=> H(+) + palmitate + CoA | intracellular | 3.1.2.2, 3.1.2.22 | SerAS13_2675 or SerAS13_1024 or SerAS13_1086 or SerAS13_0681 or SerAS13_2854 | -
Stearoyl-CoA hydrolase | H2O + stearoyl-CoA(4-) <=> H(+) + CoA + stearate | intracellular | 3.1.2.2, 3.1.2.20 | SerAS13_1024 or SerAS13_1086 | -
Oleoyl-CoA hydrolase | H2O + oleoyl-CoA(4-) <=> H(+) + CoA + oleate | intracellular | 3.1.2.-, 3.1.2.2, 3.1.2.20 | SerAS13_1024 or SerAS13_1086 | -
R07935 | H2O + (2E,6Z,9Z,12Z,15Z,18Z,21Z)-Tetracosahepta-2,6,9,12,15,18,21-enoyl- CoA <=> (6Z,9Z,12Z,15Z,18Z,21Z)-3-Hydroxytetracosahexa-6,9,12,15,18,21- enoyl-CoA | intracellular | 4.2.1.-, 4.2.1.74 | SerAS13_0216 or SerAS13_3571 | -

Genes: SerAS13_3969, SerAS13_0827, SerAS13_1722, SerAS13_1854, SerAS13_4047, SerAS13_0824, SerAS13_3561, SerAS13_0086, SerAS13_0559, SerAS13_0578, SerAS13_0826, SerAS13_1383, SerAS13_1852, SerAS13_3922, SerAS13_4542, SerAS13_0216, SerAS13_3571, SerAS13_2675, SerAS13_1024, SerAS13_1086, SerAS13_0681, SerAS13_2854

Subsystem: Biosynthesis of unsaturated fatty acids